2-Oxocarboxylic acid metabolism - Polaribacter sp. Q13
KEGG pathway polq01210
Organism: Polaribacter sp. Q13 (Prokaryotes > Bacteria > Bacteroidota > Polaribacter)
The steps and any description are KEGG's general ones. This genome's genes are matched to them by orthology.
Class: Pathway map

2-Oxocarboxylic acids, also called 2-oxo acids and alpha-keto acids, are the most elementary set of metabolites that includes pyruvate (2-oxopropanoate), 2-oxobutanoate, oxaloacetate (2-oxosuccinate) and 2-oxoglutarate. This diagram illustrates the architecture of chain extension and modification reaction modules for 2-oxocarboxylic acids. The chain extension module RM001 is a tricarboxylic pathway where acetyl-CoA derived carbon is used to extend the chain length by one. The chain modification modules RM002 (including RM032) and RM033, together with a reductive amination step (RC00006 or RC00036), generate basic and branched-chain amino acids, respectively. The modification module RM030 is used in the biosynthesis of glucosinolates, a class of plant secondary metabolites, for conversion to oxime followed by addition of thio-glucose moiety. Furthermore, the chain extension from 2-oxoadipate to 2-oxosuberate is followed by coenzyme B biosynthesis in methonogenic archaea.

Valine/isoleucine biosynthesis, pyruvate => valine / 2-oxobutanoate => isoleucine (module M00019, complete in this genome):
1. Pyruvate => (S)-2-Acetolactate. (S)-2-Acetolactate + CO2 <=> 2 Pyruvate (R00226, EC 2.2.1.6). Catalysed by acetolactate synthase I/II/III large subunit: JOP69_03140, ilvB (JOP69_10355); acetolactate synthase I/III small subunit: ilvN (JOP69_10350).
2. (S)-2-Acetolactate <=> 3-Hydroxy-3-methyl-2-oxobutanoic acid (R05071, EC 1.1.1.86). Catalysed by ketol-acid reductoisomerase: ilvC (JOP69_10345).
3. 3-Hydroxy-3-methyl-2-oxobutanoic acid => (R)-2,3-Dihydroxy-3-methylbutanoate. (R)-2,3-Dihydroxy-3-methylbutanoate + NADP+ <=> 3-Hydroxy-3-methyl-2-oxobutanoic acid + NADPH + H+ (R04440, EC 1.1.1.86). Catalysed by ketol-acid reductoisomerase: ilvC.
Alternative to steps 2-3: (S)-2-Acetolactate => (R)-2,3-Dihydroxy-3-methylbutanoate. (R)-2,3-Dihydroxy-3-methylbutanoate + NADP+ <=> (S)-2-Acetolactate + NADPH + H+ (R04439, EC 1.1.1.86). Catalysed by ketol-acid reductoisomerase: ilvC.
4. (R)-2,3-Dihydroxy-3-methylbutanoate => 3-Methyl-2-oxobutanoic acid. (R)-2,3-Dihydroxy-3-methylbutanoate <=> 3-Methyl-2-oxobutanoic acid + H2O (R04441, EC 4.2.1.9). Catalysed by dihydroxy-acid dehydratase: ilvD (JOP69_10360).
5. 3-Methyl-2-oxobutanoic acid <=> L-Valine. L-Valine + 2-Oxoglutarate <=> 3-Methyl-2-oxobutanoic acid + L-Glutamate (R01214, EC 2.6.1.42). Catalysed by branched-chain amino acid aminotransferase: JOP69_06030, JOP69_10090.
6. New starting compound: 2-Oxobutanoate => (S)-2-Aceto-2-hydroxybutanoate. Pyruvate + 2-Oxobutanoate <=> (S)-2-Aceto-2-hydroxybutanoate + CO2 (R08648, EC 2.2.1.6). Catalysed by acetolactate synthase I/II/III large subunit: JOP69_03140, ilvB; acetolactate synthase I/III small subunit: ilvN.
7. (S)-2-Aceto-2-hydroxybutanoate <=> (R)-3-Hydroxy-3-methyl-2-oxopentanoate (R05069, EC 1.1.1.86). Catalysed by ketol-acid reductoisomerase: ilvC.
8. (R)-3-Hydroxy-3-methyl-2-oxopentanoate => (R)-2,3-Dihydroxy-3-methylpentanoate. (R)-2,3-Dihydroxy-3-methylpentanoate + NADP+ <=> (R)-3-Hydroxy-3-methyl-2-oxopentanoate + NADPH + H+ (R05068, EC 1.1.1.86). Catalysed by ketol-acid reductoisomerase: ilvC.
9. (R)-2,3-Dihydroxy-3-methylpentanoate => (S)-3-Methyl-2-oxopentanoic acid. (R)-2,3-Dihydroxy-3-methylpentanoate <=> (S)-3-Methyl-2-oxopentanoic acid + H2O (R05070, EC 4.2.1.9). Catalysed by dihydroxy-acid dehydratase: ilvD.
10. (S)-3-Methyl-2-oxopentanoic acid <=> L-Isoleucine. L-Isoleucine + 2-Oxoglutarate <=> (S)-3-Methyl-2-oxopentanoic acid + L-Glutamate (R02199, EC 2.6.1.42). Catalysed by branched-chain amino acid aminotransferase: JOP69_06030, JOP69_10090.

Citrate cycle, first carbon oxidation, oxaloacetate => 2-oxoglutarate (module M00010, complete in this genome):
1. Oxaloacetate + Acetyl-CoA => Citrate. Citrate + CoA <=> Acetyl-CoA + H2O + Oxaloacetate (R00351, EC 2.3.3.1). Catalysed by citrate synthase: JOP69_16890.
2. Citrate => Isocitrate. Citrate <=> cis-Aconitate + H2O (R01325, EC 4.2.1.3). Catalysed by aconitate hydratase 2 / 2-methylisocitrate dehydratase: JOP69_04030; aconitate hydratase A / 2-methylisocitrate dehydratase: JOP69_04020. Then: Isocitrate <=> cis-Aconitate + H2O (R01900, EC 4.2.1.3). Catalysed by aconitate hydratase 2 / 2-methylisocitrate dehydratase: JOP69_04030; aconitate hydratase A / 2-methylisocitrate dehydratase: JOP69_04020. Alternatively: Citrate <=> Isocitrate (R01324, EC 4.2.1.3). Catalysed by aconitate hydratase 2 / 2-methylisocitrate dehydratase: JOP69_04030; aconitate hydratase A / 2-methylisocitrate dehydratase: JOP69_04020.
3. Isocitrate => 2-Oxoglutarate. Isocitrate + NADP+ <=> Oxalosuccinate + NADPH + H+ (R01899, EC 1.1.1.42). Catalysed by isocitrate dehydrogenase: JOP69_18330. Then: Oxalosuccinate <=> 2-Oxoglutarate + CO2 (R00268, EC 1.1.1.42). Catalysed by isocitrate dehydrogenase: JOP69_18330. Alternatively: Isocitrate + NADP+ <=> 2-Oxoglutarate + CO2 + NADPH + H+ (R00267, EC 1.1.1.42). Catalysed by isocitrate dehydrogenase: JOP69_18330.

Isoleucine biosynthesis, pyruvate => 2-oxobutanoate (module M00535, complete in this genome):
1. Pyruvate => (R)-2-Methylmalate. Acetyl-CoA + Pyruvate + H2O <=> (R)-2-Methylmalate + CoA (R07399, EC 2.3.3.21). Catalysed by (R)-citramalate synthase: JOP69_17315.
2. (R)-2-Methylmalate => 2-Methylmaleate. (R)-2-Methylmalate <=> 2-Methylmaleate + H2O (R03896, EC 4.2.1.35). Catalysed by 3-isopropylmalate/(R)-2-methylmalate dehydratase large subunit: leuC (JOP69_17300); 3-isopropylmalate/(R)-2-methylmalate dehydratase small subunit: leuD (JOP69_17310).
3. 2-Methylmaleate => D-erythro-3-Methylmalate. 2-Methylmaleate + H2O <=> D-erythro-3-Methylmalate (R03898, EC 4.2.1.35). Catalysed by 3-isopropylmalate/(R)-2-methylmalate dehydratase large subunit: leuC; 3-isopropylmalate/(R)-2-methylmalate dehydratase small subunit: leuD.
4. D-erythro-3-Methylmalate => 2-Oxobutanoate. 2-Oxobutanoate + CO2 + NADH + H+ <=> D-erythro-3-Methylmalate + NAD+ (R00994, EC 1.1.1.85). Catalysed by 3-isopropylmalate dehydrogenase: leuB (JOP69_10365), leuB (JOP69_17320).

Leucine biosynthesis, 2-oxoisovalerate => 2-oxoisocaproate (module M00432, complete in this genome):
1. 3-Methyl-2-oxobutanoic acid + Acetyl-CoA => alpha-Isopropylmalate. alpha-Isopropylmalate + CoA <=> Acetyl-CoA + 3-Methyl-2-oxobutanoic acid + H2O (R01213, EC 2.3.3.13). Catalysed by 2-isopropylmalate synthase: JOP69_10370.
2. alpha-Isopropylmalate => (2R,3S)-3-Isopropylmalate. alpha-Isopropylmalate <=> 2-Isopropylmaleate + H2O (R03968, EC 4.2.1.33). Catalysed by 3-isopropylmalate/(R)-2-methylmalate dehydratase large subunit: leuC; 3-isopropylmalate/(R)-2-methylmalate dehydratase small subunit: leuD. Then: (2R,3S)-3-Isopropylmalate <=> 2-Isopropylmaleate + H2O (R04001, EC 4.2.1.33). Catalysed by 3-isopropylmalate/(R)-2-methylmalate dehydratase large subunit: leuC; 3-isopropylmalate/(R)-2-methylmalate dehydratase small subunit: leuD.
3. (2R,3S)-3-Isopropylmalate => 4-Methyl-2-oxopentanoate. (2R,3S)-3-Isopropylmalate + NAD+ <=> (2S)-2-Isopropyl-3-oxosuccinate + NADH + H+ (R04426, EC 1.1.1.85). Catalysed by 3-isopropylmalate dehydrogenase: leuB. Then: 4-Methyl-2-oxopentanoate + CO2 <=> (2S)-2-Isopropyl-3-oxosuccinate (R01652). Non-enzymatic.

Ornithine biosynthesis, glutamate => ornithine (module M00028, partly present):
1. L-Glutamate => N-Acetyl-L-glutamate. Reaction R00259. No gene is listed for this step.
2. N-Acetyl-L-glutamate => N-Acetyl-L-glutamate 5-phosphate. ATP + N-Acetyl-L-glutamate <=> ADP + N-Acetyl-L-glutamate 5-phosphate (R02649, EC 2.7.2.8). Catalysed by acetylglutamate kinase: argB (JOP69_05595).
3. N-Acetyl-L-glutamate 5-phosphate => N-Acetyl-L-glutamate 5-semialdehyde. N-Acetyl-L-glutamate 5-semialdehyde + Orthophosphate + NADP+ <=> N-Acetyl-L-glutamate 5-phosphate + NADPH + H+ (R03443, EC 1.2.1.38). Catalysed by N-acetyl-gamma-glutamyl-phosphate reductase: argC (JOP69_05565).
4. N-Acetyl-L-glutamate 5-semialdehyde => N-Acetylornithine. N-Acetylornithine + 2-Oxoglutarate <=> N-Acetyl-L-glutamate 5-semialdehyde + L-Glutamate (R02283, EC 2.6.1.11). Catalysed by acetylornithine/N-succinyldiaminopimelate aminotransferase: JOP69_03995, JOP69_05575.
5. N-Acetylornithine => L-Ornithine. N-Acetylornithine + H2O <=> Acetate + L-Ornithine (R00669, EC 3.5.1.16). Catalysed by acetylornithine deacetylase: JOP69_05600.

Further reactions:
L-Aspartate => 4-Phospho-L-aspartate. ATP + L-Aspartate <=> ADP + 4-Phospho-L-aspartate (R00480, EC 2.7.2.4). Catalysed by aspartate kinase: JOP69_14260.
4-Phospho-L-aspartate => L-Aspartate 4-semialdehyde. L-Aspartate 4-semialdehyde + Orthophosphate + NADP+ <=> 4-Phospho-L-aspartate + NADPH + H+ (R02291, EC 1.2.1.11). Catalysed by aspartate-semialdehyde dehydrogenase: JOP69_13015.
Links 2-Oxoglutarate + L-Phenylalanine and L-Glutamate + Phenylpyruvate. L-Phenylalanine + 2-Oxoglutarate <=> Phenylpyruvate + L-Glutamate (R00694, EC 2.6.1.1). Catalysed by aspartate aminotransferase: JOP69_00810, JOP69_16205.
Links 2-Oxoglutarate + L-Tyrosine and L-Glutamate + 3-(4-Hydroxyphenyl)pyruvate. L-Tyrosine + 2-Oxoglutarate <=> 3-(4-Hydroxyphenyl)pyruvate + L-Glutamate (R00734, EC 2.6.1.1). Catalysed by aspartate aminotransferase: JOP69_00810, JOP69_16205.
2-Oxoglutarate => Succinyl-CoA. 2-Oxoglutarate + CoA + NAD+ <=> Succinyl-CoA + CO2 + NADH + H+ (R08549, EC 1.2.1.105). Catalysed by 2-oxoglutarate dehydrogenase E1 component: JOP69_08870; dihydrolipoyl dehydrogenase: lpdA (JOP69_10590), lpdA (JOP69_16965); 2-oxoglutarate dehydrogenase E2 component (dihydrolipoamide succinyltransferase): JOP69_00125, odhB (JOP69_08875).
2-Oxoadipate => Glutaryl-CoA. 2-Oxoadipate + CoA + NAD+ <=> Glutaryl-CoA + CO2 + NADH + H+ (R01933, EC 1.2.1.-). Catalysed by dihydrolipoyl dehydrogenase: lpdA; 2-oxoglutarate dehydrogenase E2 component (dihydrolipoamide succinyltransferase): JOP69_00125, odhB.
Pyruvate => Acetyl-CoA. Pyruvate + CoA + NAD+ <=> Acetyl-CoA + CO2 + NADH + H+ (R00209, EC 1.2.1.104). Catalysed by pyruvate dehydrogenase E1 component subunit alpha: pdhA (JOP69_08330); pyruvate dehydrogenase E1 component subunit beta: JOP69_09120; dihydrolipoyl dehydrogenase: lpdA; pyruvate dehydrogenase E2 component (dihydrolipoyllysine-residue acetyltransferase): JOP69_08335.
(S)-2-Acetolactate => (R)-Acetoin. (S)-2-Acetolactate <=> (R)-Acetoin + CO2 (R02948, EC 4.1.1.5). Catalysed by acetolactate decarboxylase: budA (JOP69_03275).
3-Methyl-2-oxobutanoic acid => 2-Methylpropanoyl-CoA. 3-Methyl-2-oxobutanoic acid + CoA + NAD+ <=> 2-Methylpropanoyl-CoA + CO2 + NADH + H+ (R01210, EC 1.2.1.25). Catalysed by dihydrolipoyl dehydrogenase: lpdA.
2-Oxobutanoate <=> (S)-2-Aminobutanoate. (S)-2-Aminobutanoate + 2-Oxoglutarate <=> 2-Oxobutanoate + L-Glutamate (R10991, EC 2.6.1.42). Catalysed by branched-chain amino acid aminotransferase: JOP69_06030, JOP69_10090.
(S)-3-Methyl-2-oxopentanoic acid => (S)-2-Methylbutanoyl-CoA. (S)-3-Methyl-2-oxopentanoic acid + CoA + NAD+ <=> (S)-2-Methylbutanoyl-CoA + CO2 + NADH + H+ (R03171, EC 1.2.1.25). Catalysed by dihydrolipoyl dehydrogenase: lpdA.
Oxaloacetate <=> L-Aspartate. L-Aspartate + 2-Oxoglutarate <=> Oxaloacetate + L-Glutamate (R00355, EC 2.6.1.1). Catalysed by aspartate aminotransferase: JOP69_00810, JOP69_16205.
alpha-Isopropylmalate => (2R,3S)-3-Isopropylmalate. (2R,3S)-3-Isopropylmalate <=> alpha-Isopropylmalate (R10170, EC 4.2.1.33). Catalysed by 3-isopropylmalate/(R)-2-methylmalate dehydratase large subunit: leuC; 3-isopropylmalate/(R)-2-methylmalate dehydratase small subunit: leuD.
(2R,3S)-3-Isopropylmalate => 4-Methyl-2-oxopentanoate. (2R,3S)-3-Isopropylmalate + NAD+ <=> 4-Methyl-2-oxopentanoate + CO2 + NADH + H+ (R10052, EC 1.1.1.85). Catalysed by 3-isopropylmalate dehydrogenase: leuB.
4-Methyl-2-oxopentanoate <=> L-Leucine. L-Leucine + 2-Oxoglutarate <=> 4-Methyl-2-oxopentanoate + L-Glutamate (R01090, EC 2.6.1.42). Catalysed by branched-chain amino acid aminotransferase: JOP69_06030, JOP69_10090.
4-Methyl-2-oxopentanoate => 3-Methylbutanoyl-CoA. 4-Methyl-2-oxopentanoate + CoA + NAD+ <=> 3-Methylbutanoyl-CoA + CO2 + NADH + H+ (R01651, EC 1.2.1.25). Catalysed by dihydrolipoyl dehydrogenase: lpdA.
2-(2'-Methylthio)ethylmalic acid <=> 3-(2'-Methylthio)ethylmalic acid (R08620, EC 4.2.1.170). Catalysed by 3-isopropylmalate/(R)-2-methylmalate dehydratase large subunit: leuC.
Links 2-Oxo-5-methylthiopentanoic acid and Homomethionine. 2-Oxo-5-methylthiopentanoic acid + L-Amino acid <=> Homomethionine + 2-Oxo acid (R08622, EC 2.6.1.-). Catalysed by branched-chain amino acid aminotransferase: JOP69_06030, JOP69_10090.
2-(3'-Methylthio)propylmalic acid <=> 3-(3'-Methylthio)propylmalic acid (R08624, EC 4.2.1.170). Catalysed by 3-isopropylmalate/(R)-2-methylmalate dehydratase large subunit: leuC.
Links 2-Oxo-6-methylthiohexanoic acid and Dihomomethionine. 2-Oxo-6-methylthiohexanoic acid + L-Amino acid <=> Dihomomethionine + 2-Oxo acid (R08626, EC 2.6.1.-). Catalysed by branched-chain amino acid aminotransferase: JOP69_06030, JOP69_10090.
2-(4'-Methylthio)butylmalic acid <=> 3-(4'-Methylthio)butylmalic acid (R08628, EC 4.2.1.170). Catalysed by 3-isopropylmalate/(R)-2-methylmalate dehydratase large subunit: leuC.
2-(5'-Methylthio)pentylmalic acid <=> 3-(5'-Methylthio)pentylmalic acid (R08634, EC 4.2.1.170). Catalysed by 3-isopropylmalate/(R)-2-methylmalate dehydratase large subunit: leuC.
2-(6'-Methylthio)hexylmalic acid <=> 3-(6'-Methylthio)hexylmalic acid (R08641, EC 4.2.1.170). Catalysed by 3-isopropylmalate/(R)-2-methylmalate dehydratase large subunit: leuC.
2-(7'-Methylthio)heptylmalic acid <=> 3-(7'-Methylthio)heptylmalic acid (R08645, EC 4.2.1.170). Catalysed by 3-isopropylmalate/(R)-2-methylmalate dehydratase large subunit: leuC.

Modules complete in this genome:
Valine/isoleucine biosynthesis, pyruvate => valine / 2-oxobutanoate => isoleucine (M00019)
Citrate cycle, first carbon oxidation, oxaloacetate => 2-oxoglutarate (M00010)
Citrate cycle, second carbon oxidation, 2-oxoglutarate => oxaloacetate (M00011)
Isoleucine biosynthesis, pyruvate => 2-oxobutanoate (M00535)
Leucine biosynthesis, 2-oxoisovalerate => 2-oxoisocaproate (M00432)
Pyruvate oxidation, pyruvate => acetyl-CoA (M00307)
